Glyoxylate and dicarboxylate metabolism in an organism or community that the file does not name
Subsystem of SRR9206035.asm1 (Gibbons-Lab/2021_microbiome_course_data), a genome-scale metabolic model of an organism or community that the file does not name. It holds 3 reactions and 4 genes.
The model file names no subsystems; reactions are grouped by the subsystem or pathway that their identifiers have in BiGG, VMH, KEGG or MetaCyc, so a group may be only a fragment of its pathway.

1. 2-dehydro-3-deoxy-phosphogluconate aldolase (DDPGA), EC 4.1.3.16, 4.1.3.42
   4 Hydroxy 2 oxoglutarate ⇌ Glyoxylate + Pyruvate  (cytosol)
   Genes: k141_21_101 and k141_21_39

2. Glyoxylate oxidase (GLXO1)
   Glyoxylate + H2O + NAD+ → 2 H+ + NADH + Oxalate  (cytosol)
   Genes: k141_25_256

3. (3R)-3-Hydroxybutanoyl-CoA hydro-lyase (HBCHLR), EC 4.2.1.55
   (R)-3-Hydroxybutyryl-CoA ⇌ Crotonoyl-CoA + H2O  (cytosol)
   Genes: k141_64_30